MGYG000308428.gff (ParkinsonLab/ChickenGIT_modeling): p-cymene degradation to p-cumate
Organism: an organism or community that the file does not name
5 reactions and 3 genes.

- H2O + NAD + Benzaldehyde ⇌ 2 H+ + NADH + Benzoate in the cytosol. Benzaldehyde:NAD+ oxidoreductase (EC 1.2.1.28), encoded by MGYG000308428_58_14042_15469. KEGG R01419, R01486; MetaNetX MNXR96365.
- H2O + NAD + Gentisate aldehyde ⇌ 2 H+ + NADH + Gentisate in the cytosol. Gentisate aldehyde:NAD+ oxidoreductase (EC 1.2.1.29), encoded by MGYG000308428_58_14015_15445. KEGG R02655; MetaNetX MNXR105348.
- H2O + NAD + 4-Hydroxyphenylacetaldehyde ⇌ 2 H+ + NADH + 4-Hydroxyphenylacetate in the cytosol. 4-Hydroxyphenylacetaldehyde:NAD+ oxidoreductase (EC 1.2.1.53), encoded by MGYG000308428_58_14015_15445. MetaNetX MNXR95004.
- H2O + NAD + Protocatechuatealdehyde ⇌ 2 H+ + NADH + Homoprotocatechuate in the cytosol. 3,4-Dihydroxyphenylacetaldehyde:NAD+ oxidoreductase (EC 1.2.1.3, 1.1.1.70), encoded by MGYG000308428_58_14030_15451. KEGG R03300; MetaNetX MNXR94831.
- H2O + NAD + Cuminaldehyde ⇌ 2 H+ + NADH + p-Cumate in the cytosol. p-cumic aldehyde:NAD+ oxidoreductase (EC 1.2.1.29), encoded by MGYG000308428_58_14015_15445. KEGG R05235; MetaNetX MNXR109411.

Genes: MGYG000308428_58_14042_15469, MGYG000308428_58_14015_15445, MGYG000308428_58_14030_15451